metacyc:L-glutamine biosynthesis III in Escherichia coli K-12
Subsystem of Escherichia coli str. K-12 substr. MG1655 merged with RP_model_1_1 (brsynth/rptools), a genome-scale metabolic model of Escherichia coli K-12. It holds 3 reactions and 5 genes.
The model file names no subsystems; reactions are grouped by the subsystem or pathway that their identifiers have in BiGG, VMH, KEGG or MetaCyc, so a group may be only a fragment of its pathway.

1. R2A514FF5, EC 6.3.1.2
   NH4(+) + ATP + L-glutamate => H(+) + L-glutamine + ADP + phosphate  (cytoplasm)
   Genes: GLN1B_ECOLI or PUUA_ECOLI

2. RFA5C4F15, EC 2.3.3.1, 2.3.3.16, 2.3.3.3
   H2O + acetyl-CoA + oxaloacetate => H(+) + CoA + citrate  (cytoplasm)
   Genes: CISY_ECOLI

3. RCB2584A5, EC 4.2.1.3
   citrate <=> H2O + cis-aconitate  (cytoplasm)
   Genes: ACNA_ECOLI or ACNB_ECOLI

Genes: GLN1B_ECOLI, PUUA_ECOLI, ACNA_ECOLI, ACNB_ECOLI, CISY_ECOLI